Reactions with no subsystem in Komagataella phaffii GS115 (part 34 of 115)
Subsystem of modelPP_Hemoglobin (edkerk/pcSecYeastSpecies), a genome-scale metabolic model of Komagataella phaffii GS115. It holds 18080 reactions and 849 genes.

6853. PAS_chr3_0859_COPII_TransM_ERGL1B_sec_Sec12p_Sar1p_Sec23p_Sec24p_Bet1p_Bos1p_complex Pre budding complex forming for soluble proteins
   H2O + GTP + PAS_chr3_0859 => Phosphate + H+ + GDP + PAS_chr3_0859_COP_coated  (endoplasmic reticulum)

6854. PAS_chr3_0859_COPII_TransM_ERGL1B_sec_Sec12p_Sar1p_Shl23p_Lst1p_Bet1p_Bos1p_complex Pre budding complex forming for soluble proteins
   H2O + GTP + PAS_chr3_0859 => Phosphate + H+ + GDP + PAS_chr3_0859_COP_coated  (endoplasmic reticulum)

6855. PAS_chr3_0859 Mature
   PAS_chr3_0859 => PAS_chr3_0859_mature  (Golgi)

6856. PAS_chr3_0868 folding into p
   PAS_chr3_0868_peptide => PAS_chr3_0868_folding  (peroxisome)

6857. PAS_chr3_0868 Misfolding
   PAS_chr3_0868_folding => PAS_chr3_0868_misfolding  (peroxisome)

6858. PAS_chr3_0868 Misfolding
   PAS_chr3_0868_misfolding => PAS_chr3_0868_subunit  (peroxisome)

6859. PAS_chr3_0882_degradation_misfolding_c
   PAS_chr3_0882_misfolding => PAS_chr3_0882_subunit  (cytoplasm)

6860. r_PAS_chr3_0882_subunit_degradation
   582 H2O + 582 ATP + PAS_chr3_0882_subunit => 582 H+ + 582 Phosphate + 10 L-Glutamine + 17 L-Glutamate + 582 ADP + 10 L-Methionine + 36 L-Serine + 15 L-Alanine + 15 L-Aspartate + 21 Glycine + 22 L-Asparagine + 10 L-Arginine + 9 L-Tryptophan + 33 L-Phenylalanine + 18 L-Lysine + 21 L-Tyrosine + 25 L-Threonine + 9 L-Cysteine + 79 L-Leucine + 15 L-Histidine + 26 L-Valine + 26 L-Proline + 32 L-Isoleucine  (cytoplasm)

6861. PAS chr3 0882 M8 GLNG Golgi N linked glycosylation I sec Och1p complex
   2 GDP-D-mannose + PAS_chr3_0882_M8 => 2 GDP + PAS_chr3_0882_M8_GNG_G1  (Golgi)

6862. PAS chr3 0882 M8 GLNG Golgi N linked glycosylation II sec MPOLI complex
   3.6 GDP-D-mannose + PAS_chr3_0882_M8_GNG_G1 => 3.6 GDP + PAS_chr3_0882_M8_GNG_G2  (Golgi)

6863. PAS chr3 0882 M8 GLNG Golgi N linked glycosylation III sec MPoLII complex
   12 GDP-D-mannose + PAS_chr3_0882_M8_GNG_G2 => 12 GDP + PAS_chr3_0882_M8_GNG_G3  (Golgi)

6864. PAS chr3 0882 M8 GLNG Golgi N linked glycosylation II sec Mnn2pA complex
   0.4 GDP-D-mannose + PAS_chr3_0882_M8_GNG_G3 => 0.4 GDP + PAS_chr3_0882_M8_GNG_G4  (Golgi)

6865. PAS_chr3_0882_M8_GNG_G4 Mature
   PAS_chr3_0882_M8_GNG_G4 => PAS_chr3_0882_M8_GNG_G4_mature  (Golgi)

6866. PAS chr3 0882 M8 GLNG Golgi N linked glycosylation II sec Mnn2pB complex
   0.4 GDP-D-mannose + PAS_chr3_0882_M8_GNG_G3 => 0.4 GDP + PAS_chr3_0882_M8_GNG_G4  (Golgi)

6867. PAS chr3 0882 M8 GLNG Golgi N linked glycosylation II sec Mnn2pC complex
   0.4 GDP-D-mannose + PAS_chr3_0882_M8_GNG_G3 => 0.4 GDP + PAS_chr3_0882_M8_GNG_G4  (Golgi)

6868. PAS chr3 0891 ERAD misfold sec Kar2p complex
   18 ATP + 18 H2O + PAS_chr3_0891 => 18 ADP + 18 Phosphate + 18 H+ + PAS_chr3_0891_misf  (endoplasmic reticulum)

6869. PAS_chr3_0891_ERAD2B
   PAS_chr3_0891_misf => PAS_chr3_0891_misf_G1  (endoplasmic reticulum)

6870. PAS_chr3_0891_ER no real function3
   PAS_chr3_0891_misf_G1 => PAS_chr3_0891_misf_G2  (endoplasmic reticulum)

6871. PAS_chr3_0891_ER no real function4
   PAS_chr3_0891_misf_G2 => PAS_chr3_0891_misf_G3  (endoplasmic reticulum)

6872. PAS chr3 0891 GPImisfoldII
   PAS_chr3_0891_misf_G3 => PAS_chr3_0891_misf_G4  (endoplasmic reticulum)

6873. PAS_chr3_0891_Survaliancecplx formation of misfoled protein_Yos9p_Hrd3p_Hrd1p_Usa1p_Der1p
   PAS_chr3_0891_misf_G4 => PAS_chr3_0891_misf_G5  (endoplasmic reticulum)

6874. PAS_chr3_0891_cycle_accumulation
   PAS_chr3_0891_misf => PAS_chr3_0891_misf2  (endoplasmic reticulum)

6875. PAS chr3 0891 cycle accumulation sec acc kar2p complex
   180 ATP + 180 H2O + PAS_chr3_0891_misf2 => 180 ADP + 180 Phosphate + 180 H+ + PAS_chr3_0891_misfolding_acc  (endoplasmic reticulum)

6876. PAS chr3 0891 ERAD sec Dsk2p Rad23p Uba1p complex
   PAS_chr3_0891_misf_G6 => PAS_chr3_0891_misfolding  (cytoplasm)

6877. PAS_chr3_0891_degradation_misfolding_c
   PAS_chr3_0891_misfolding => PAS_chr3_0891_subunit  (cytoplasm)

6878. r_PAS_chr3_0891_subunit_degradation
   894 H2O + 894 ATP + PAS_chr3_0891_subunit => 894 H+ + 894 Phosphate + 17 L-Glutamine + 32 L-Glutamate + 894 ADP + 11 L-Methionine + 57 L-Serine + 22 L-Alanine + 55 L-Aspartate + 32 Glycine + 46 L-Asparagine + 28 L-Arginine + 11 L-Tryptophan + 42 L-Phenylalanine + 28 L-Lysine + 29 L-Tyrosine + 45 L-Threonine + 8 L-Cysteine + 92 L-Leucine + 17 L-Histidine + 37 L-Valine + 38 L-Proline + 42 L-Isoleucine  (cytoplasm)

6879. PAS_chr3_0891_s_COPII_normal_ERGL1A_sec_Sec12p_Sar1p_Sec23p_Sec24p_Erv29p_Bet1p_Bos1p_complex Pre budding complex forming for soluble proteins
   H2O + GTP + PAS_chr3_0891 => Phosphate + H+ + GDP + PAS_chr3_0891_COP_coated  (endoplasmic reticulum)

6880. PAS_chr3_0891_s_COPII_normal_ERGL1A_sec_Sec12p_Sar1p_Shl23p_Lst1p_Erv29p_Bet1p_Bos1p_complex Pre budding complex forming for soluble proteins
   H2O + GTP + PAS_chr3_0891 => Phosphate + H+ + GDP + PAS_chr3_0891_COP_coated  (endoplasmic reticulum)

6881. PAS_chr3_0891 Mature
   PAS_chr3_0891 => PAS_chr3_0891_mature  (Golgi)

6882. PAS_chr3_0891_mature_GLER3_final demand
   PAS_chr3_0891_mature => PAS_chr3_0891_folding  (endoplasmic reticulum)

6883. sec_Mnl1p_Pdi1p_complex_formation
   PAS_chr3_0891_folding + PAS_chr4_0844_folding => sec_Mnl1p_Pdi1p_complex  (endoplasmic reticulum)

6884. PAS_chr3_0906 folding into m
   PAS_chr3_0906_peptide => PAS_chr3_0906_folding  (mitochondrion)

6885. PAS_chr3_0906 Misfolding
   PAS_chr3_0906_folding => PAS_chr3_0906_misfolding  (mitochondrion)

6886. PAS_chr3_0906 Misfolding
   PAS_chr3_0906_misfolding => PAS_chr3_0906_subunit  (mitochondrion)

6887. PAS_chr3_0907_degradation_misfolding_c
   PAS_chr3_0907_misfolding => PAS_chr3_0907_subunit  (cytoplasm)

6888. r_PAS_chr3_0907_subunit_degradation
   84 H2O + 84 ATP + PAS_chr3_0907_subunit => 84 H+ + 84 Phosphate + 6 L-Glutamine + 3 L-Glutamate + 84 ADP + L-Methionine + 3 L-Serine + 6 L-Alanine + 3 L-Aspartate + 7 Glycine + 3 L-Asparagine + 3 L-Arginine + 2 L-Tryptophan + 7 L-Phenylalanine + 4 L-Lysine + 3 L-Threonine + 5 L-Leucine + 3 L-Histidine + 2 L-Valine + 2 L-Proline + 3 L-Isoleucine  (cytoplasm)

6889. PAS chr3 0907 OG M1 GLOG Golgi O linked manosylation I sec KTR complex
   2 GDP-D-mannose + PAS_chr3_0907_OG_M1 => 2 GDP + PAS_chr3_0907_OG_M1_GOG_G1  (Golgi)

6890. PAS_chr3_0907_OG_M1_GOG_G1 Mature
   PAS_chr3_0907_OG_M1_GOG_G1 => PAS_chr3_0907_OG_M1_GOG_G1_mature  (Golgi)

6891. PAS_chr3_0911_degradation_misfolding_c
   PAS_chr3_0911_misfolding => PAS_chr3_0911_subunit  (cytoplasm)

6892. r_PAS_chr3_0911_subunit_degradation
   68 H2O + 68 ATP + PAS_chr3_0911_subunit => 68 H+ + 68 Phosphate + 2 L-Glutamine + 4 L-Glutamate + 68 ADP + L-Methionine + 3 L-Serine + 4 L-Alanine + 4 Glycine + 5 L-Asparagine + L-Arginine + 2 L-Tryptophan + L-Phenylalanine + 7 L-Lysine + 3 L-Tyrosine + 3 L-Threonine + 2 L-Cysteine + 6 L-Leucine + 4 L-Valine + 2 L-Proline  (cytoplasm)

6893. PAS chr3 0911 OG M1 GLOG Golgi O linked manosylation I sec KTR complex
   2 GDP-D-mannose + PAS_chr3_0911_OG_M1 => 2 GDP + PAS_chr3_0911_OG_M1_GOG_G1  (Golgi)

6894. PAS_chr3_0911_OG_M1_GOG_G1 Mature
   PAS_chr3_0911_OG_M1_GOG_G1 => PAS_chr3_0911_OG_M1_GOG_G1_mature  (Golgi)

6895. PAS_chr3_0916_degradation_misfolding_c
   PAS_chr3_0916_misfolding => PAS_chr3_0916_subunit  (cytoplasm)

6896. r_PAS_chr3_0916_subunit_degradation
   400 H2O + 400 ATP + PAS_chr3_0916_subunit => 400 H+ + 400 Phosphate + 7 L-Glutamine + 7 L-Glutamate + 400 ADP + 10 L-Methionine + 31 L-Serine + 27 L-Alanine + 9 L-Aspartate + 15 Glycine + 18 L-Asparagine + 5 L-Arginine + 5 L-Tryptophan + 25 L-Phenylalanine + 20 L-Lysine + 15 L-Tyrosine + 20 L-Threonine + 4 L-Cysteine + 32 L-Leucine + 23 L-Valine + 7 L-Proline + 29 L-Isoleucine  (cytoplasm)

6897. PAS chr3 0916 M8 GLNG Golgi N linked glycosylation I sec Och1p complex
   GDP-D-mannose + PAS_chr3_0916_M8 => GDP + PAS_chr3_0916_M8_GNG_G1  (Golgi)

6898. PAS chr3 0916 M8 GLNG Golgi N linked glycosylation II sec MPOLI complex
   1.8 GDP-D-mannose + PAS_chr3_0916_M8_GNG_G1 => 1.8 GDP + PAS_chr3_0916_M8_GNG_G2  (Golgi)

6899. PAS chr3 0916 M8 GLNG Golgi N linked glycosylation III sec MPoLII complex
   6 GDP-D-mannose + PAS_chr3_0916_M8_GNG_G2 => 6 GDP + PAS_chr3_0916_M8_GNG_G3  (Golgi)

6900. PAS chr3 0916 M8 GLNG Golgi N linked glycosylation II sec Mnn2pA complex
   0.2 GDP-D-mannose + PAS_chr3_0916_M8_GNG_G3 => 0.2 GDP + PAS_chr3_0916_M8_GNG_G4  (Golgi)

6901. PAS_chr3_0916_M8_GNG_G4 Mature
   PAS_chr3_0916_M8_GNG_G4 => PAS_chr3_0916_M8_GNG_G4_mature  (Golgi)

6902. PAS chr3 0916 M8 GLNG Golgi N linked glycosylation II sec Mnn2pB complex
   0.2 GDP-D-mannose + PAS_chr3_0916_M8_GNG_G3 => 0.2 GDP + PAS_chr3_0916_M8_GNG_G4  (Golgi)

6903. PAS chr3 0916 M8 GLNG Golgi N linked glycosylation II sec Mnn2pC complex
   0.2 GDP-D-mannose + PAS_chr3_0916_M8_GNG_G3 => 0.2 GDP + PAS_chr3_0916_M8_GNG_G4  (Golgi)

6904. PAS_chr3_0922_degradation_misfolding_c
   PAS_chr3_0922_misfolding => PAS_chr3_0922_subunit  (cytoplasm)

6905. r_PAS_chr3_0922_subunit_degradation
   770 H2O + 770 ATP + PAS_chr3_0922_subunit => 770 H+ + 770 Phosphate + 22 L-Glutamine + 43 L-Glutamate + 770 ADP + 9 L-Methionine + 45 L-Serine + 26 L-Alanine + 44 L-Aspartate + 33 Glycine + 30 L-Asparagine + 25 L-Arginine + 12 L-Tryptophan + 36 L-Phenylalanine + 36 L-Lysine + 30 L-Tyrosine + 23 L-Threonine + 8 L-Cysteine + 61 L-Leucine + 13 L-Histidine + 41 L-Valine + 27 L-Proline + 30 L-Isoleucine  (cytoplasm)

6906. PAS chr3 0922 M8 GLNG Golgi N linked glycosylation I sec Och1p complex
   GDP-D-mannose + PAS_chr3_0922_M8 => GDP + PAS_chr3_0922_M8_GNG_G1  (Golgi)

6907. PAS chr3 0922 M8 GLNG Golgi N linked glycosylation II sec MPOLI complex
   1.8 GDP-D-mannose + PAS_chr3_0922_M8_GNG_G1 => 1.8 GDP + PAS_chr3_0922_M8_GNG_G2  (Golgi)

6908. PAS chr3 0922 M8 GLNG Golgi N linked glycosylation III sec MPoLII complex
   6 GDP-D-mannose + PAS_chr3_0922_M8_GNG_G2 => 6 GDP + PAS_chr3_0922_M8_GNG_G3  (Golgi)

6909. PAS chr3 0922 M8 GLNG Golgi N linked glycosylation II sec Mnn2pA complex
   0.2 GDP-D-mannose + PAS_chr3_0922_M8_GNG_G3 => 0.2 GDP + PAS_chr3_0922_M8_GNG_G4  (Golgi)

6910. PAS_chr3_0922_M8_GNG_G4 Mature
   PAS_chr3_0922_M8_GNG_G4 => PAS_chr3_0922_M8_GNG_G4_mature  (Golgi)

6911. PAS chr3 0922 M8 GLNG Golgi N linked glycosylation II sec Mnn2pB complex
   0.2 GDP-D-mannose + PAS_chr3_0922_M8_GNG_G3 => 0.2 GDP + PAS_chr3_0922_M8_GNG_G4  (Golgi)

6912. PAS chr3 0922 M8 GLNG Golgi N linked glycosylation II sec Mnn2pC complex
   0.2 GDP-D-mannose + PAS_chr3_0922_M8_GNG_G3 => 0.2 GDP + PAS_chr3_0922_M8_GNG_G4  (Golgi)

6913. PAS_chr3_0929_degradation_misfolding_c
   PAS_chr3_0929_misfolding => PAS_chr3_0929_subunit  (cytoplasm)

6914. r_PAS_chr3_0929_subunit_degradation
   1861 H2O + 1861 ATP + PAS_chr3_0929_subunit => 1861 H+ + 1861 Phosphate + 58 L-Glutamine + 98 L-Glutamate + 1861 ADP + 18 L-Methionine + 115 L-Serine + 69 L-Alanine + 109 L-Aspartate + 61 Glycine + 79 L-Asparagine + 57 L-Arginine + 20 L-Tryptophan + 74 L-Phenylalanine + 91 L-Lysine + 59 L-Tyrosine + 72 L-Threonine + 9 L-Cysteine + 152 L-Leucine + 26 L-Histidine + 89 L-Valine + 59 L-Proline + 118 L-Isoleucine  (cytoplasm)

6915. PAS chr3 0929 M8 GLNG Golgi N linked glycosylation I sec Och1p complex
   2 GDP-D-mannose + PAS_chr3_0929_M8 => 2 GDP + PAS_chr3_0929_M8_GNG_G1  (Golgi)

6916. PAS chr3 0929 M8 GLNG Golgi N linked glycosylation II sec MPOLI complex
   3.6 GDP-D-mannose + PAS_chr3_0929_M8_GNG_G1 => 3.6 GDP + PAS_chr3_0929_M8_GNG_G2  (Golgi)

6917. PAS chr3 0929 M8 GLNG Golgi N linked glycosylation III sec MPoLII complex
   12 GDP-D-mannose + PAS_chr3_0929_M8_GNG_G2 => 12 GDP + PAS_chr3_0929_M8_GNG_G3  (Golgi)

6918. PAS chr3 0929 M8 GLNG Golgi N linked glycosylation II sec Mnn2pA complex
   0.4 GDP-D-mannose + PAS_chr3_0929_M8_GNG_G3 => 0.4 GDP + PAS_chr3_0929_M8_GNG_G4  (Golgi)

6919. PAS_chr3_0929_M8_GNG_G4 Mature
   PAS_chr3_0929_M8_GNG_G4 => PAS_chr3_0929_M8_GNG_G4_mature  (Golgi)

6920. PAS chr3 0929 M8 GLNG Golgi N linked glycosylation II sec Mnn2pB complex
   0.4 GDP-D-mannose + PAS_chr3_0929_M8_GNG_G3 => 0.4 GDP + PAS_chr3_0929_M8_GNG_G4  (Golgi)

6921. PAS chr3 0929 M8 GLNG Golgi N linked glycosylation II sec Mnn2pC complex
   0.4 GDP-D-mannose + PAS_chr3_0929_M8_GNG_G3 => 0.4 GDP + PAS_chr3_0929_M8_GNG_G4  (Golgi)

6922. PAS_chr3_0929_M8_GNG_G4_mature_GLER3_final demand
   PAS_chr3_0929_mature => PAS_chr3_0929_folding  (endoplasmic reticulum)

6923. PAS_chr3_0937 folding into m
   PAS_chr3_0937_peptide => PAS_chr3_0937_folding  (mitochondrion)

6924. PAS_chr3_0937 Misfolding
   PAS_chr3_0937_folding => PAS_chr3_0937_misfolding  (mitochondrion)

6925. PAS_chr3_0937 Misfolding
   PAS_chr3_0937_misfolding => PAS_chr3_0937_subunit  (mitochondrion)

6926. PAS chr3 0939 ERAD misfold sec Kar2p complex
   9 ATP + 9 H2O + PAS_chr3_0939 => 9 ADP + 9 Phosphate + 9 H+ + PAS_chr3_0939_misf  (endoplasmic reticulum)

6927. PAS_chr3_0939_ERAD2B
   PAS_chr3_0939_misf => PAS_chr3_0939_misf_G1  (endoplasmic reticulum)

6928. PAS_chr3_0939_ER no real function3
   PAS_chr3_0939_misf_G1 => PAS_chr3_0939_misf_G2  (endoplasmic reticulum)

6929. PAS_chr3_0939_ER no real function4
   PAS_chr3_0939_misf_G2 => PAS_chr3_0939_misf_G3  (endoplasmic reticulum)

6930. PAS chr3 0939 GPImisfoldII
   PAS_chr3_0939_misf_G3 => PAS_chr3_0939_misf_G4  (endoplasmic reticulum)

6931. PAS chr3 0939 sec Ubc6p Ubc7p Hrd1p Hrd3p Der1p complex
   PAS_chr3_0939_misf_G4 => PAS_chr3_0939_misf_G5  (endoplasmic reticulum)

6932. PAS_chr3_0939_ERADM2_sec_Ubc6p_Ubc7p_Doa10p_complex
   PAS_chr3_0939_misf_G4 => PAS_chr3_0939_misf_G5  (endoplasmic reticulum)

6933. PAS_chr3_0939_cycle_accumulation
   PAS_chr3_0939_misf => PAS_chr3_0939_misf2  (endoplasmic reticulum)

6934. PAS chr3 0939 cycle accumulation sec acc kar2p complex
   90 ATP + 90 H2O + PAS_chr3_0939_misf2 => 90 ADP + 90 Phosphate + 90 H+ + PAS_chr3_0939_misfolding_acc  (endoplasmic reticulum)

6935. PAS chr3 0939 ERAD sec Dsk2p Rad23p Uba1p complex
   PAS_chr3_0939_misf_G6 => PAS_chr3_0939_misfolding  (cytoplasm)

6936. PAS_chr3_0939_degradation_misfolding_c
   PAS_chr3_0939_misfolding => PAS_chr3_0939_subunit  (cytoplasm)

6937. r_PAS_chr3_0939_subunit_degradation
   468 H2O + 468 ATP + PAS_chr3_0939_subunit => 468 H+ + 468 Phosphate + 12 L-Glutamine + 14 L-Glutamate + 468 ADP + 7 L-Methionine + 24 L-Serine + 24 L-Alanine + 15 L-Aspartate + 11 Glycine + 15 L-Asparagine + 11 L-Arginine + 7 L-Tryptophan + 27 L-Phenylalanine + 20 L-Lysine + 17 L-Tyrosine + 22 L-Threonine + 4 L-Cysteine + 45 L-Leucine + 19 L-Histidine + 25 L-Valine + 23 L-Proline + 19 L-Isoleucine  (cytoplasm)

6938. PAS_chr3_0939_COPII_TransM_ERGL1B_sec_Sec12p_Sar1p_Sec23p_Sec24p_Bet1p_Bos1p_complex Pre budding complex forming for soluble proteins
   H2O + GTP + PAS_chr3_0939 => Phosphate + H+ + GDP + PAS_chr3_0939_COP_coated  (endoplasmic reticulum)

6939. PAS_chr3_0939_COPII_TransM_ERGL1B_sec_Sec12p_Sar1p_Shl23p_Lst1p_Bet1p_Bos1p_complex Pre budding complex forming for soluble proteins
   H2O + GTP + PAS_chr3_0939 => Phosphate + H+ + GDP + PAS_chr3_0939_COP_coated  (endoplasmic reticulum)

6940. PAS_chr3_0939 Mature
   PAS_chr3_0939 => PAS_chr3_0939_mature  (Golgi)

6941. PAS_chr3_0942 folding into n
   PAS_chr3_0942_peptide => PAS_chr3_0942_folding  (nucleus)

6942. PAS_chr3_0942 Misfolding
   PAS_chr3_0942_folding => PAS_chr3_0942_misfolding  (nucleus)

6943. PAS_chr3_0942 Misfolding
   PAS_chr3_0942_misfolding => PAS_chr3_0942_subunit  (nucleus)

6944. PAS_chr3_0944_degradation_misfolding_c
   PAS_chr3_0944_misfolding => PAS_chr3_0944_subunit  (cytoplasm)

6945. r_PAS_chr3_0944_subunit_degradation
   252 H2O + 252 ATP + PAS_chr3_0944_subunit => 252 H+ + 252 Phosphate + 7 L-Glutamine + 8 L-Glutamate + 252 ADP + 4 L-Methionine + 17 L-Serine + 6 L-Alanine + 7 L-Aspartate + 15 Glycine + 7 L-Asparagine + 10 L-Arginine + 3 L-Tryptophan + 6 L-Phenylalanine + 12 L-Lysine + 7 L-Tyrosine + 7 L-Threonine + 4 L-Cysteine + 30 L-Leucine + 3 L-Histidine + 23 L-Valine + 8 L-Proline + 11 L-Isoleucine  (cytoplasm)

6946. PAS chr3 0944 OG M1 GLOG Golgi O linked manosylation I sec KTR complex
   2 GDP-D-mannose + PAS_chr3_0944_OG_M1 => 2 GDP + PAS_chr3_0944_OG_M1_GOG_G1  (Golgi)

6947. PAS_chr3_0944_OG_M1_GOG_G1 Mature
   PAS_chr3_0944_OG_M1_GOG_G1 => PAS_chr3_0944_OG_M1_GOG_G1_mature  (Golgi)

6948. PAS chr3 0957 ERAD misfold sec Kar2p complex
   13 ATP + 13 H2O + PAS_chr3_0957 => 13 ADP + 13 Phosphate + 13 H+ + PAS_chr3_0957_misf  (endoplasmic reticulum)

6949. PAS_chr3_0957_ERAD2B
   PAS_chr3_0957_misf => PAS_chr3_0957_misf_G1  (endoplasmic reticulum)

6950. PAS_chr3_0957_ER no real function3
   PAS_chr3_0957_misf_G1 => PAS_chr3_0957_misf_G2  (endoplasmic reticulum)

6951. PAS_chr3_0957_ER no real function4
   PAS_chr3_0957_misf_G2 => PAS_chr3_0957_misf_G3  (endoplasmic reticulum)

6952. PAS chr3 0957 GPImisfoldII
   PAS_chr3_0957_misf_G3 => PAS_chr3_0957_misf_G4  (endoplasmic reticulum)

6953. PAS_chr3_0957_Survaliancecplx formation of misfoled protein_Yos9p_Hrd3p_Hrd1p_Usa1p_Der1p
   PAS_chr3_0957_misf_G4 => PAS_chr3_0957_misf_G5  (endoplasmic reticulum)

6954. PAS_chr3_0957_cycle_accumulation
   PAS_chr3_0957_misf => PAS_chr3_0957_misf2  (endoplasmic reticulum)

6955. PAS chr3 0957 cycle accumulation sec acc kar2p complex
   130 ATP + 130 H2O + PAS_chr3_0957_misf2 => 130 ADP + 130 Phosphate + 130 H+ + PAS_chr3_0957_misfolding_acc  (endoplasmic reticulum)

6956. PAS chr3 0957 ERAD sec Dsk2p Rad23p Uba1p complex
   PAS_chr3_0957_misf_G6 => PAS_chr3_0957_misfolding  (cytoplasm)

6957. PAS_chr3_0957_degradation_misfolding_c
   PAS_chr3_0957_misfolding => PAS_chr3_0957_subunit  (cytoplasm)

6958. r_PAS_chr3_0957_subunit_degradation
   642 H2O + 642 ATP + PAS_chr3_0957_subunit => 642 H+ + 642 Phosphate + 14 L-Glutamine + 25 L-Glutamate + 642 ADP + 14 L-Methionine + 35 L-Serine + 21 L-Alanine + 31 L-Aspartate + 31 Glycine + 20 L-Asparagine + 22 L-Arginine + 10 L-Tryptophan + 29 L-Phenylalanine + 36 L-Lysine + 20 L-Tyrosine + 32 L-Threonine + 5 L-Cysteine + 52 L-Leucine + 15 L-Histidine + 35 L-Valine + 29 L-Proline + 19 L-Isoleucine  (cytoplasm)

6959. PAS_chr3_0957_s_COPII_normal_ERGL1A_sec_Sec12p_Sar1p_Sec23p_Sec24p_Erv29p_Bet1p_Bos1p_complex Pre budding complex forming for soluble proteins
   H2O + GTP + PAS_chr3_0957 => Phosphate + H+ + GDP + PAS_chr3_0957_COP_coated  (endoplasmic reticulum)

6960. PAS_chr3_0957_s_COPII_normal_ERGL1A_sec_Sec12p_Sar1p_Shl23p_Lst1p_Erv29p_Bet1p_Bos1p_complex Pre budding complex forming for soluble proteins
   H2O + GTP + PAS_chr3_0957 => Phosphate + H+ + GDP + PAS_chr3_0957_COP_coated  (endoplasmic reticulum)

6961. PAS_chr3_0957 Mature
   PAS_chr3_0957 => PAS_chr3_0957_mature  (Golgi)

6962. PAS_chr3_0957_mature_GLER3_final demand
   PAS_chr3_0957_mature => PAS_chr3_0957_folding  (endoplasmic reticulum)

6963. PAS_chr3_0975 folding into p
   PAS_chr3_0975_peptide => PAS_chr3_0975_folding  (peroxisome)

6964. PAS_chr3_0975 Misfolding
   PAS_chr3_0975_folding => PAS_chr3_0975_misfolding  (peroxisome)

6965. PAS_chr3_0975 Misfolding
   PAS_chr3_0975_misfolding => PAS_chr3_0975_subunit  (peroxisome)

6966. PAS_chr3_0999_degradation_misfolding_c
   PAS_chr3_0999_misfolding => PAS_chr3_0999_subunit  (cytoplasm)

6967. r_PAS_chr3_0999_subunit_degradation
   724 H2O + 724 ATP + PAS_chr3_0999_subunit => 724 H+ + 724 Phosphate + 9 L-Glutamine + 15 L-Glutamate + 724 ADP + 9 L-Methionine + 51 L-Serine + 32 L-Alanine + 17 L-Aspartate + 25 Glycine + 18 L-Asparagine + 19 L-Arginine + 15 L-Tryptophan + 50 L-Phenylalanine + 26 L-Lysine + 28 L-Tyrosine + 26 L-Threonine + 7 L-Cysteine + 86 L-Leucine + 12 L-Histidine + 44 L-Valine + 26 L-Proline + 43 L-Isoleucine  (cytoplasm)

6968. PAS chr3 0999 OG M1 M8 GLNG Golgi N linked glycosylation I sec Och1p complex
   GDP-D-mannose + PAS_chr3_0999_OG_M1_M8 => GDP + PAS_chr3_0999_OG_M1_M8_GNG_G1  (Golgi)

6969. PAS chr3 0999 OG M1 M8 GLNG Golgi N linked glycosylation II sec MPOLI complex
   1.8 GDP-D-mannose + PAS_chr3_0999_OG_M1_M8_GNG_G1 => 1.8 GDP + PAS_chr3_0999_OG_M1_M8_GNG_G2  (Golgi)

6970. PAS chr3 0999 OG M1 M8 GLNG Golgi N linked glycosylation III sec MPoLII complex
   6 GDP-D-mannose + PAS_chr3_0999_OG_M1_M8_GNG_G2 => 6 GDP + PAS_chr3_0999_OG_M1_M8_GNG_G3  (Golgi)

6971. PAS chr3 0999 OG M1 M8 GLNG Golgi N linked glycosylation II sec Mnn2pA complex
   0.2 GDP-D-mannose + PAS_chr3_0999_OG_M1_M8_GNG_G3 => 0.2 GDP + PAS_chr3_0999_OG_M1_M8_GNG_G4  (Golgi)

6972. PAS chr3 0999 OG M1 M8 GNG G4 GLOG Golgi O linked manosylation I sec KTR complex
   2 GDP-D-mannose + PAS_chr3_0999_OG_M1_M8_GNG_G4 => 2 GDP + PAS_chr3_0999_OG_M1_M8_GNG_G4_GOG_G1  (Golgi)

6973. PAS_chr3_0999_OG_M1_M8_GNG_G4_GOG_G1 Mature
   PAS_chr3_0999_OG_M1_M8_GNG_G4_GOG_G1 => PAS_chr3_0999_OG_M1_M8_GNG_G4_GOG_G1_mature  (Golgi)

6974. PAS chr3 0999 OG M1 M8 GLNG Golgi N linked glycosylation II sec Mnn2pB complex
   0.2 GDP-D-mannose + PAS_chr3_0999_OG_M1_M8_GNG_G3 => 0.2 GDP + PAS_chr3_0999_OG_M1_M8_GNG_G4  (Golgi)

6975. PAS chr3 0999 OG M1 M8 GLNG Golgi N linked glycosylation II sec Mnn2pC complex
   0.2 GDP-D-mannose + PAS_chr3_0999_OG_M1_M8_GNG_G3 => 0.2 GDP + PAS_chr3_0999_OG_M1_M8_GNG_G4  (Golgi)

6976. PAS_chr3_1011_DSB_PDI_BIP_NEFS_complex Formation of folding complex with Kar2ATP and disulfide bond formation
   11.55 ATP + 11.55 H2O + PAS_chr3_1011 => 11.55 ADP + 11.55 Phosphate + 11.55 H+ + PAS_chr3_1011_Kar2ATPcplx  (endoplasmic reticulum)

6977. PAS chr3 1011 DSB ERAD sec Dsk2p Rad23p Uba1p complex
   PAS_chr3_1011_DSB_misf_G6 => PAS_chr3_1011_misfolding  (cytoplasm)

6978. PAS_chr3_1011_degradation_misfolding_c
   PAS_chr3_1011_misfolding => PAS_chr3_1011_subunit  (cytoplasm)

6979. r_PAS_chr3_1011_subunit_degradation
   600 H2O + 600 ATP + PAS_chr3_1011_subunit => 600 H+ + 600 Phosphate + 17 L-Glutamine + 25 L-Glutamate + 600 ADP + 8 L-Methionine + 28 L-Serine + 32 L-Alanine + 27 L-Aspartate + 51 Glycine + 21 L-Asparagine + 13 L-Arginine + 4 L-Tryptophan + 18 L-Phenylalanine + 41 L-Lysine + 18 L-Tyrosine + 24 L-Threonine + 3 L-Cysteine + 35 L-Leucine + 10 L-Histidine + 45 L-Valine + 11 L-Proline + 32 L-Isoleucine  (cytoplasm)

6980. PAS_chr3_1011_DSB Mature
   PAS_chr3_1011_DSB => PAS_chr3_1011_DSB_mature  (Golgi)

6981. PAS_chr3_1012 folding into m
   PAS_chr3_1012_peptide => PAS_chr3_1012_folding  (mitochondrion)

6982. PAS_chr3_1012 Misfolding
   PAS_chr3_1012_folding => PAS_chr3_1012_misfolding  (mitochondrion)

6983. PAS_chr3_1012 Misfolding
   PAS_chr3_1012_misfolding => PAS_chr3_1012_subunit  (mitochondrion)

6984. PAS_chr3_1021 folding into m
   PAS_chr3_1021_peptide => PAS_chr3_1021_folding  (mitochondrion)

6985. PAS_chr3_1021 Misfolding
   PAS_chr3_1021_folding => PAS_chr3_1021_misfolding  (mitochondrion)

6986. PAS_chr3_1021 Misfolding
   PAS_chr3_1021_misfolding => PAS_chr3_1021_subunit  (mitochondrion)

6987. PAS_chr3_1033_degradation_misfolding_c
   PAS_chr3_1033_misfolding => PAS_chr3_1033_subunit  (cytoplasm)

6988. r_PAS_chr3_1033_subunit_degradation
   465 H2O + 465 ATP + PAS_chr3_1033_subunit => 465 H+ + 465 Phosphate + 15 L-Glutamine + 26 L-Glutamate + 465 ADP + 3 L-Methionine + 25 L-Serine + 18 L-Alanine + 21 L-Aspartate + 28 Glycine + 17 L-Asparagine + 18 L-Arginine + 5 L-Tryptophan + 27 L-Phenylalanine + 20 L-Lysine + 16 L-Tyrosine + 20 L-Threonine + 4 L-Cysteine + 30 L-Leucine + 11 L-Histidine + 23 L-Valine + 22 L-Proline + 10 L-Isoleucine  (cytoplasm)

6989. PAS chr3 1033 OG M1 GLOG Golgi O linked manosylation I sec KTR complex
   4 GDP-D-mannose + PAS_chr3_1033_OG_M1 => 4 GDP + PAS_chr3_1033_OG_M1_GOG_G1  (Golgi)

6990. PAS_chr3_1033_OG_M1_GOG_G1 Mature
   PAS_chr3_1033_OG_M1_GOG_G1 => PAS_chr3_1033_OG_M1_GOG_G1_mature  (Golgi)

6991. PAS chr3 1040 ERAD misfold sec Kar2p complex
   4 ATP + 4 H2O + PAS_chr3_1040 => 4 ADP + 4 Phosphate + 4 H+ + PAS_chr3_1040_misf  (endoplasmic reticulum)

6992. PAS_chr3_1040_ERAD2B
   PAS_chr3_1040_misf => PAS_chr3_1040_misf_G1  (endoplasmic reticulum)

6993. PAS_chr3_1040_ER no real function3
   PAS_chr3_1040_misf_G1 => PAS_chr3_1040_misf_G2  (endoplasmic reticulum)

6994. PAS_chr3_1040_ER no real function4
   PAS_chr3_1040_misf_G2 => PAS_chr3_1040_misf_G3  (endoplasmic reticulum)

6995. PAS chr3 1040 GPImisfoldII
   PAS_chr3_1040_misf_G3 => PAS_chr3_1040_misf_G4  (endoplasmic reticulum)

6996. PAS_chr3_1040_Survaliancecplx formation of misfoled protein_Yos9p_Hrd3p_Hrd1p_Usa1p_Der1p
   PAS_chr3_1040_misf_G4 => PAS_chr3_1040_misf_G5  (endoplasmic reticulum)

6997. PAS_chr3_1040_cycle_accumulation
   PAS_chr3_1040_misf => PAS_chr3_1040_misf2  (endoplasmic reticulum)

6998. PAS chr3 1040 cycle accumulation sec acc kar2p complex
   40 ATP + 40 H2O + PAS_chr3_1040_misf2 => 40 ADP + 40 Phosphate + 40 H+ + PAS_chr3_1040_misfolding_acc  (endoplasmic reticulum)

6999. PAS chr3 1040 ERAD sec Dsk2p Rad23p Uba1p complex
   PAS_chr3_1040_misf_G6 => PAS_chr3_1040_misfolding  (cytoplasm)

7000. PAS_chr3_1040_degradation_misfolding_c
   PAS_chr3_1040_misfolding => PAS_chr3_1040_subunit  (cytoplasm)

7001. r_PAS_chr3_1040_subunit_degradation
   180 H2O + 180 ATP + PAS_chr3_1040_subunit => 180 H+ + 180 Phosphate + 7 L-Glutamine + L-Glutamate + 180 ADP + 3 L-Methionine + 9 L-Serine + 16 L-Alanine + 3 L-Aspartate + 19 Glycine + 2 L-Asparagine + 4 L-Arginine + 6 L-Phenylalanine + 3 L-Lysine + 4 L-Tyrosine + 7 L-Threonine + 4 L-Cysteine + 20 L-Leucine + 14 L-Valine + 3 L-Proline + 15 L-Isoleucine  (cytoplasm)

7002. PAS_chr3_1040_COPII_TransM_ERGL1B_sec_Sec12p_Sar1p_Sec23p_Sec24p_Bet1p_Bos1p_complex Pre budding complex forming for soluble proteins
   H2O + GTP + PAS_chr3_1040 => Phosphate + H+ + GDP + PAS_chr3_1040_COP_coated  (endoplasmic reticulum)

7003. PAS_chr3_1040_COPII_TransM_ERGL1B_sec_Sec12p_Sar1p_Shl23p_Lst1p_Bet1p_Bos1p_complex Pre budding complex forming for soluble proteins
   H2O + GTP + PAS_chr3_1040 => Phosphate + H+ + GDP + PAS_chr3_1040_COP_coated  (endoplasmic reticulum)

7004. PAS_chr3_1040 Mature
   PAS_chr3_1040 => PAS_chr3_1040_mature  (Golgi)

7005. PAS_chr3_1088 folding into n
   PAS_chr3_1088_peptide => PAS_chr3_1088_folding  (nucleus)

7006. PAS_chr3_1088 Misfolding
   PAS_chr3_1088_folding => PAS_chr3_1088_misfolding  (nucleus)

7007. PAS_chr3_1088 Misfolding
   PAS_chr3_1088_misfolding => PAS_chr3_1088_subunit  (nucleus)

7008. PAS_chr3_1093_degradation_misfolding_c
   PAS_chr3_1093_misfolding => PAS_chr3_1093_subunit  (cytoplasm)

7009. r_PAS_chr3_1093_subunit_degradation
   1045 H2O + 1045 ATP + PAS_chr3_1093_subunit => 1045 H+ + 1045 Phosphate + 34 L-Glutamine + 57 L-Glutamate + 1045 ADP + 29 L-Methionine + 68 L-Serine + 48 L-Alanine + 40 L-Aspartate + 42 Glycine + 33 L-Asparagine + 28 L-Arginine + 15 L-Tryptophan + 56 L-Phenylalanine + 33 L-Lysine + 30 L-Tyrosine + 38 L-Threonine + 8 L-Cysteine + 89 L-Leucine + 23 L-Histidine + 46 L-Valine + 26 L-Proline + 62 L-Isoleucine  (cytoplasm)

7010. PAS chr3 1093 M8 GLNG Golgi N linked glycosylation I sec Och1p complex
   2 GDP-D-mannose + PAS_chr3_1093_M8 => 2 GDP + PAS_chr3_1093_M8_GNG_G1  (Golgi)

7011. PAS chr3 1093 M8 GLNG Golgi N linked glycosylation II sec MPOLI complex
   3.6 GDP-D-mannose + PAS_chr3_1093_M8_GNG_G1 => 3.6 GDP + PAS_chr3_1093_M8_GNG_G2  (Golgi)

7012. PAS chr3 1093 M8 GLNG Golgi N linked glycosylation III sec MPoLII complex
   12 GDP-D-mannose + PAS_chr3_1093_M8_GNG_G2 => 12 GDP + PAS_chr3_1093_M8_GNG_G3  (Golgi)

7013. PAS chr3 1093 M8 GLNG Golgi N linked glycosylation II sec Mnn2pA complex
   0.4 GDP-D-mannose + PAS_chr3_1093_M8_GNG_G3 => 0.4 GDP + PAS_chr3_1093_M8_GNG_G4  (Golgi)

7014. PAS_chr3_1093_M8_GNG_G4 Mature
   PAS_chr3_1093_M8_GNG_G4 => PAS_chr3_1093_M8_GNG_G4_mature  (Golgi)

7015. PAS chr3 1093 M8 GLNG Golgi N linked glycosylation II sec Mnn2pB complex
   0.4 GDP-D-mannose + PAS_chr3_1093_M8_GNG_G3 => 0.4 GDP + PAS_chr3_1093_M8_GNG_G4  (Golgi)

7016. PAS chr3 1093 M8 GLNG Golgi N linked glycosylation II sec Mnn2pC complex
   0.4 GDP-D-mannose + PAS_chr3_1093_M8_GNG_G3 => 0.4 GDP + PAS_chr3_1093_M8_GNG_G4  (Golgi)

7017. PAS_chr3_1099_degradation_misfolding_c
   PAS_chr3_1099_misfolding => PAS_chr3_1099_subunit  (cytoplasm)

7018. r_PAS_chr3_1099_subunit_degradation
   704 H2O + 704 ATP + PAS_chr3_1099_subunit => 704 H+ + 704 Phosphate + 14 L-Glutamine + 21 L-Glutamate + 704 ADP + 13 L-Methionine + 61 L-Serine + 35 L-Alanine + 19 L-Aspartate + 44 Glycine + 26 L-Asparagine + 25 L-Arginine + 11 L-Tryptophan + 28 L-Phenylalanine + 12 L-Lysine + 19 L-Tyrosine + 27 L-Threonine + 5 L-Cysteine + 59 L-Leucine + 6 L-Histidine + 41 L-Valine + 25 L-Proline + 52 L-Isoleucine  (cytoplasm)

7019. PAS chr3 1099 M8 GLNG Golgi N linked glycosylation I sec Och1p complex
   GDP-D-mannose + PAS_chr3_1099_M8 => GDP + PAS_chr3_1099_M8_GNG_G1  (Golgi)

7020. PAS chr3 1099 M8 GLNG Golgi N linked glycosylation II sec MPOLI complex
   1.8 GDP-D-mannose + PAS_chr3_1099_M8_GNG_G1 => 1.8 GDP + PAS_chr3_1099_M8_GNG_G2  (Golgi)

7021. PAS chr3 1099 M8 GLNG Golgi N linked glycosylation III sec MPoLII complex
   6 GDP-D-mannose + PAS_chr3_1099_M8_GNG_G2 => 6 GDP + PAS_chr3_1099_M8_GNG_G3  (Golgi)

7022. PAS chr3 1099 M8 GLNG Golgi N linked glycosylation II sec Mnn2pA complex
   0.2 GDP-D-mannose + PAS_chr3_1099_M8_GNG_G3 => 0.2 GDP + PAS_chr3_1099_M8_GNG_G4  (Golgi)

7023. PAS_chr3_1099_M8_GNG_G4 Mature
   PAS_chr3_1099_M8_GNG_G4 => PAS_chr3_1099_M8_GNG_G4_mature  (Golgi)

7024. PAS chr3 1099 M8 GLNG Golgi N linked glycosylation II sec Mnn2pB complex
   0.2 GDP-D-mannose + PAS_chr3_1099_M8_GNG_G3 => 0.2 GDP + PAS_chr3_1099_M8_GNG_G4  (Golgi)

7025. PAS chr3 1099 M8 GLNG Golgi N linked glycosylation II sec Mnn2pC complex
   0.2 GDP-D-mannose + PAS_chr3_1099_M8_GNG_G3 => 0.2 GDP + PAS_chr3_1099_M8_GNG_G4  (Golgi)

7026. PAS_chr3_1110 folding into m
   PAS_chr3_1110_peptide => PAS_chr3_1110_folding  (mitochondrion)

7027. PAS_chr3_1110 Misfolding
   PAS_chr3_1110_folding => PAS_chr3_1110_misfolding  (mitochondrion)

7028. PAS_chr3_1110 Misfolding
   PAS_chr3_1110_misfolding => PAS_chr3_1110_subunit  (mitochondrion)

7029. PAS_chr3_1111 folding into m
   PAS_chr3_1111_peptide => PAS_chr3_1111_folding  (mitochondrion)

7030. PAS_chr3_1111 Misfolding
   PAS_chr3_1111_folding => PAS_chr3_1111_misfolding  (mitochondrion)

7031. PAS_chr3_1111 Misfolding
   PAS_chr3_1111_misfolding => PAS_chr3_1111_subunit  (mitochondrion)

7032. PAS_chr3_1119 folding into m
   PAS_chr3_1119_peptide => PAS_chr3_1119_folding  (mitochondrion)

7033. PAS_chr3_1119 Misfolding
   PAS_chr3_1119_folding => PAS_chr3_1119_misfolding  (mitochondrion)

7034. PAS_chr3_1119 Misfolding
   PAS_chr3_1119_misfolding => PAS_chr3_1119_subunit  (mitochondrion)

7035. PAS_chr3_1127_degradation_misfolding_c
   PAS_chr3_1127_misfolding => PAS_chr3_1127_subunit  (cytoplasm)

7036. r_PAS_chr3_1127_subunit_degradation
   1313 H2O + 1313 ATP + PAS_chr3_1127_subunit => 1313 H+ + 1313 Phosphate + 43 L-Glutamine + 66 L-Glutamate + 1313 ADP + 15 L-Methionine + 93 L-Serine + 35 L-Alanine + 66 L-Aspartate + 44 Glycine + 54 L-Asparagine + 55 L-Arginine + 12 L-Tryptophan + 59 L-Phenylalanine + 79 L-Lysine + 33 L-Tyrosine + 68 L-Threonine + 14 L-Cysteine + 110 L-Leucine + 16 L-Histidine + 52 L-Valine + 38 L-Proline + 59 L-Isoleucine  (cytoplasm)

7037. PAS chr3 1127 M8 GLNG Golgi N linked glycosylation I sec Och1p complex
   GDP-D-mannose + PAS_chr3_1127_M8 => GDP + PAS_chr3_1127_M8_GNG_G1  (Golgi)

7038. PAS chr3 1127 M8 GLNG Golgi N linked glycosylation II sec MPOLI complex
   1.8 GDP-D-mannose + PAS_chr3_1127_M8_GNG_G1 => 1.8 GDP + PAS_chr3_1127_M8_GNG_G2  (Golgi)

7039. PAS chr3 1127 M8 GLNG Golgi N linked glycosylation III sec MPoLII complex
   6 GDP-D-mannose + PAS_chr3_1127_M8_GNG_G2 => 6 GDP + PAS_chr3_1127_M8_GNG_G3  (Golgi)

7040. PAS chr3 1127 M8 GLNG Golgi N linked glycosylation II sec Mnn2pA complex
   0.2 GDP-D-mannose + PAS_chr3_1127_M8_GNG_G3 => 0.2 GDP + PAS_chr3_1127_M8_GNG_G4  (Golgi)

7041. PAS_chr3_1127_M8_GNG_G4 Mature
   PAS_chr3_1127_M8_GNG_G4 => PAS_chr3_1127_M8_GNG_G4_mature  (Golgi)

7042. PAS chr3 1127 M8 GLNG Golgi N linked glycosylation II sec Mnn2pB complex
   0.2 GDP-D-mannose + PAS_chr3_1127_M8_GNG_G3 => 0.2 GDP + PAS_chr3_1127_M8_GNG_G4  (Golgi)

7043. PAS chr3 1127 M8 GLNG Golgi N linked glycosylation II sec Mnn2pC complex
   0.2 GDP-D-mannose + PAS_chr3_1127_M8_GNG_G3 => 0.2 GDP + PAS_chr3_1127_M8_GNG_G4  (Golgi)

7044. PAS_chr3_1132 folding into m
   PAS_chr3_1132_peptide => PAS_chr3_1132_folding  (mitochondrion)

7045. PAS_chr3_1132 Misfolding
   PAS_chr3_1132_folding => PAS_chr3_1132_misfolding  (mitochondrion)

7046. PAS_chr3_1132 Misfolding
   PAS_chr3_1132_misfolding => PAS_chr3_1132_subunit  (mitochondrion)

7047. PAS_chr3_1133 folding into n
   PAS_chr3_1133_peptide => PAS_chr3_1133_folding  (nucleus)

7048. PAS_chr3_1133 Misfolding
   PAS_chr3_1133_folding => PAS_chr3_1133_misfolding  (nucleus)

7049. PAS_chr3_1133 Misfolding
   PAS_chr3_1133_misfolding => PAS_chr3_1133_subunit  (nucleus)

7050. PAS chr3 1142 ERAD misfold sec Kar2p complex
   9 ATP + 9 H2O + PAS_chr3_1142 => 9 ADP + 9 Phosphate + 9 H+ + PAS_chr3_1142_misf  (endoplasmic reticulum)

7051. PAS_chr3_1142_ERAD2B
   PAS_chr3_1142_misf => PAS_chr3_1142_misf_G1  (endoplasmic reticulum)

7052. PAS_chr3_1142_ER no real function3
   PAS_chr3_1142_misf_G1 => PAS_chr3_1142_misf_G2  (endoplasmic reticulum)

7053. PAS_chr3_1142_ER no real function4
   PAS_chr3_1142_misf_G2 => PAS_chr3_1142_misf_G3  (endoplasmic reticulum)

7054. PAS chr3 1142 GPImisfoldII
   PAS_chr3_1142_misf_G3 => PAS_chr3_1142_misf_G4  (endoplasmic reticulum)

7055. PAS chr3 1142 sec Ubc6p Ubc7p Hrd1p Hrd3p Der1p complex
   PAS_chr3_1142_misf_G4 => PAS_chr3_1142_misf_G5  (endoplasmic reticulum)

7056. PAS_chr3_1142_ERADM2_sec_Ubc6p_Ubc7p_Doa10p_complex
   PAS_chr3_1142_misf_G4 => PAS_chr3_1142_misf_G5  (endoplasmic reticulum)

7057. PAS_chr3_1142_cycle_accumulation
   PAS_chr3_1142_misf => PAS_chr3_1142_misf2  (endoplasmic reticulum)

7058. PAS chr3 1142 cycle accumulation sec acc kar2p complex
   90 ATP + 90 H2O + PAS_chr3_1142_misf2 => 90 ADP + 90 Phosphate + 90 H+ + PAS_chr3_1142_misfolding_acc  (endoplasmic reticulum)

7059. PAS chr3 1142 ERAD sec Dsk2p Rad23p Uba1p complex
   PAS_chr3_1142_misf_G6 => PAS_chr3_1142_misfolding  (cytoplasm)

7060. PAS_chr3_1142_degradation_misfolding_c
   PAS_chr3_1142_misfolding => PAS_chr3_1142_subunit  (cytoplasm)

7061. r_PAS_chr3_1142_subunit_degradation
   425 H2O + 425 ATP + PAS_chr3_1142_subunit => 425 H+ + 425 Phosphate + 19 L-Glutamine + 14 L-Glutamate + 425 ADP + 6 L-Methionine + 31 L-Serine + 14 L-Alanine + 13 L-Aspartate + 20 Glycine + 14 L-Asparagine + 12 L-Arginine + 2 L-Tryptophan + 26 L-Phenylalanine + 12 L-Lysine + 18 L-Tyrosine + 13 L-Threonine + 7 L-Cysteine + 34 L-Leucine + 5 L-Histidine + 22 L-Valine + 15 L-Proline + 31 L-Isoleucine  (cytoplasm)

7062. PAS_chr3_1142_COPII_TransM_ERGL1B_sec_Sec12p_Sar1p_Sec23p_Sec24p_Bet1p_Bos1p_complex Pre budding complex forming for soluble proteins
   H2O + GTP + PAS_chr3_1142 => Phosphate + H+ + GDP + PAS_chr3_1142_COP_coated  (endoplasmic reticulum)

7063. PAS_chr3_1142_COPII_TransM_ERGL1B_sec_Sec12p_Sar1p_Shl23p_Lst1p_Bet1p_Bos1p_complex Pre budding complex forming for soluble proteins
   H2O + GTP + PAS_chr3_1142 => Phosphate + H+ + GDP + PAS_chr3_1142_COP_coated  (endoplasmic reticulum)

7064. PAS_chr3_1142 Mature
   PAS_chr3_1142 => PAS_chr3_1142_mature  (Golgi)

7065. PAS chr3 1162 ERAD misfold sec Kar2p complex
   10 ATP + 10 H2O + PAS_chr3_1162 => 10 ADP + 10 Phosphate + 10 H+ + PAS_chr3_1162_misf  (endoplasmic reticulum)

7066. PAS_chr3_1162_ERAD2B
   PAS_chr3_1162_misf => PAS_chr3_1162_misf_G1  (endoplasmic reticulum)

7067. PAS_chr3_1162_ER no real function3
   PAS_chr3_1162_misf_G1 => PAS_chr3_1162_misf_G2  (endoplasmic reticulum)

7068. PAS_chr3_1162_ER no real function4
   PAS_chr3_1162_misf_G2 => PAS_chr3_1162_misf_G3  (endoplasmic reticulum)

7069. PAS chr3 1162 GPImisfoldII
   PAS_chr3_1162_misf_G3 => PAS_chr3_1162_misf_G4  (endoplasmic reticulum)

7070. PAS_chr3_1162_Survaliancecplx formation of misfoled protein_Yos9p_Hrd3p_Hrd1p_Usa1p_Der1p
   PAS_chr3_1162_misf_G4 => PAS_chr3_1162_misf_G5  (endoplasmic reticulum)

7071. PAS_chr3_1162_cycle_accumulation
   PAS_chr3_1162_misf => PAS_chr3_1162_misf2  (endoplasmic reticulum)

7072. PAS chr3 1162 cycle accumulation sec acc kar2p complex
   100 ATP + 100 H2O + PAS_chr3_1162_misf2 => 100 ADP + 100 Phosphate + 100 H+ + PAS_chr3_1162_misfolding_acc  (endoplasmic reticulum)

7073. PAS chr3 1162 ERAD sec Dsk2p Rad23p Uba1p complex
   PAS_chr3_1162_misf_G6 => PAS_chr3_1162_misfolding  (cytoplasm)

7074. PAS_chr3_1162_degradation_misfolding_c
   PAS_chr3_1162_misfolding => PAS_chr3_1162_subunit  (cytoplasm)

7075. r_PAS_chr3_1162_subunit_degradation
   496 H2O + 496 ATP + PAS_chr3_1162_subunit => 496 H+ + 496 Phosphate + 5 L-Glutamine + 27 L-Glutamate + 496 ADP + 10 L-Methionine + 38 L-Serine + 21 L-Alanine + 30 L-Aspartate + 22 Glycine + 15 L-Asparagine + 19 L-Arginine + 12 L-Tryptophan + 31 L-Phenylalanine + 27 L-Lysine + 19 L-Tyrosine + 19 L-Threonine + 7 L-Cysteine + 23 L-Leucine + 12 L-Histidine + 17 L-Valine + 15 L-Proline + 14 L-Isoleucine  (cytoplasm)

7076. PAS_chr3_1162_COPII_TransM_ERGL1B_sec_Sec12p_Sar1p_Sec23p_Sec24p_Bet1p_Bos1p_complex Pre budding complex forming for soluble proteins
   H2O + GTP + PAS_chr3_1162 => Phosphate + H+ + GDP + PAS_chr3_1162_COP_coated  (endoplasmic reticulum)

7077. PAS_chr3_1162_COPII_TransM_ERGL1B_sec_Sec12p_Sar1p_Shl23p_Lst1p_Bet1p_Bos1p_complex Pre budding complex forming for soluble proteins
   H2O + GTP + PAS_chr3_1162 => Phosphate + H+ + GDP + PAS_chr3_1162_COP_coated  (endoplasmic reticulum)

7078. PAS_chr3_1162 Mature
   PAS_chr3_1162 => PAS_chr3_1162_mature  (Golgi)

7079. PAS_chr3_1188 folding into m
   PAS_chr3_1188_peptide => PAS_chr3_1188_folding  (mitochondrion)

7080. PAS_chr3_1188 Misfolding
   PAS_chr3_1188_folding => PAS_chr3_1188_misfolding  (mitochondrion)

7081. PAS_chr3_1188 Misfolding
   PAS_chr3_1188_misfolding => PAS_chr3_1188_subunit  (mitochondrion)

7082. PAS_chr3_1199 folding into m
   PAS_chr3_1199_peptide => PAS_chr3_1199_folding  (mitochondrion)